# Cardiolipin Biosynthesis CL(20:2(11Z,14Z)/14:0/16:0/20:5(5Z,8Z,11Z,14Z,17Z)) (PW230590)

Organism: Homo sapiens
Category: Metabolic

## Reactions among these elements
1. Dihydroxyacetone phosphate + NADH => Glycerol 3-phosphate + NAD; enzyme: Glycerol-3-phosphate dehydrogenase [NAD(+)], cytoplasmic (GPD1)
2. Eicosadienoyl-CoA + Glycerol 3-phosphate => Coenzyme A + LysoPA(20:2(11Z,14Z)/0:0); enzyme: Glycerol-3-phosphate acyltransferase (GPAM)

## Proteins
Glycerol-3-phosphate dehydrogenase [NAD(+)], cytoplasmic (GPD1, P21695); 1-Acyl-sn-glycerol-3-phosphate acyltransferase epsilon (AGPAT5, Q9NUQ2); Phosphatidate cytidylyltransferase 2 (CDS2, O95674); CDP-diacylglycerol--glycerol-3-phosphate 3-phosphatidyltransferase, mitochondrial (PGS1, Q32NB8); Phosphatidylglycerophosphatase and protein-tyrosine phosphatase 1 (PTPMT1, Q8WUK0); Cardiolipin synthase (CRLS1, Q9UJA2); Glycerol-3-phosphate acyltransferase

## Genes in the diagram
GPAM

## Metabolites
CDP-DG(16:0/20:5(5Z,8Z,11Z,14Z,17Z)); Coenzyme A; Cytidine monophosphate; Cytidine triphosphate; Dihydroxyacetone phosphate; Eicosadienoyl-CoA; Glycerol 3-phosphate; Hydrogen Ion; LysoPA(20:2(11Z,14Z)/0:0); NAD; NADH; PA(20:2(11Z,14Z)/14:0); PG(16:0/16:0); Phosphate; Pyrophosphate; Tetradecanoyl-CoA ; Water

## Description
Cardiolipin (CL) is an important component of the inner mitochondrial membrane where it constitutes about 20% of the total lipid composition. It is essential for the optimal function of numerous enzymes that are involved in mitochondrial energy metabolism (Wikipedia). Cardiolipin biosynthesis occurs mainly in the mitochondria, but there also exists an alternative synthesis route for CDP-diacylglycerol that takes place in the endoplasmic reticulum. This second route may supplement this pathway. All membrane-localized enzymes are coloured dark green in the image. First, dihydroxyacetone phosphate (or glycerone phosphate) from glycolysis is used by the cytosolic enzyme glycerol-3-phosphate dehydrogenase [NAD(+)] to synthesize sn-glycerol 3-phosphate. Second, the mitochondrial outer membrane enzyme glycerol-3-phosphate acyltransferase esterifies an acyl-group to the sn-1 position of sn-glycerol 3-phosphate to form 1-acyl-sn-glycerol 3-phosphate (lysophosphatidic acid or LPA). Third, the enzyme 1-acyl-sn-glycerol-3-phosphate acyltransferase converts LPA into phosphatidic acid (PA or 1,2-diacyl-sn-glycerol 3-phosphate) by esterifying an acyl-group to the sn-2 position of the glycerol backbone. PA is then transferred to the inner mitochondrial membrane to continue cardiolipin synthesis. Fourth, magnesium-dependent phosphatidate cytidylyltransferase catalyzes the conversion of PA into CDP-diacylglycerol. Fifth, CDP-diacylglycerol--glycerol-3-phosphate 3-phosphatidyltransferase synthesizes phosphatidylglycerophosphate (PGP). Sixth, phosphatidylglycerophosphatase and protein-tyrosine phosphatase dephosphorylates PGP to form phosphatidylglycerol (PG). Last, cardiolipin synthase catalyzes the synthesis of cardiolipin by transferring a phosphatidyl group from a second CDP-diacylglycerol to PG. It requires a divalent metal cation cofactor.

## References
PMID 16678169, PMID 21173190, PMID 22409430, PMID 16460752